myo-inositol biosynthesis in an organism or community that the file does not name
Subsystem of BP (cumbof/muODE), a genome-scale metabolic model of an organism or community that the file does not name. It holds 4 reactions and 1 gene.

1. 1D-myo-inositol-3-phosphate lyase (isomerizing) (rxn05072_c0), EC 5.5.1.4
   D-glucose-6-phosphate <=> Inositol 3-phosphate  (cytosol)
   Genes: ABXX02000001_1_453

2. 1D-myo-inositol-3-phosphate lyase (isomerizing) (rxn15668_c0), EC 5.5.1.4
   6-O-phosphonato-alpha-D-glucopyranose <=> Inositol 3-phosphate  (cytosol)
   Genes: ABXX02000001_1_453

3. 1D-myo-inositol-3-phosphate lyase (isomerizing) (rxn15669_c0), EC 5.5.1.4
   beta-D-Glucose 6-phosphate <=> Inositol 3-phosphate  (cytosol)
   Genes: ABXX02000001_1_453

4. myo-Inositol Synthesis (rxn33927_c0), EC 5.5.1.4
   H2O + D-glucose-6-phosphate => Phosphate + L-Inositol  (cytosol)
   Genes: ABXX02000001_1_453